Rhodosporidium toruloides-GEM_v1.3.0 (SysBioChalmers/MESBcourse): Selenocompound metabolism
Organism: Rhodotorula toruloides NP11
19 reactions and 11 genes.
The model file names no subsystems; reactions are grouped by the subsystem or pathway that their identifiers have in BiGG, VMH, KEGG or MetaCyc, so a group may be only a fragment of its pathway.

- 0.723411 prot_M7X4Z9 [cytoplasm] + ATP [mitochondrion] + L-methionine [mitochondrion] + tRNA(Met) [mitochondrion] -> AMP [mitochondrion] + diphosphate [mitochondrion] + Met-tRNA(Met) [mitochondrion]. methionyl-tRNA synthetase (EC 6.1.1.10), encoded by RHTO_03139. Included by getModelFromHomology
- 0.493681 prot_M7WG58 + ATP + H+ + sulphate -> 5'-adenylyl sulfate + diphosphate in the cytoplasm. sulfate adenylyltransferase (EC 2.7.7.4), encoded by RHTO_04408. Included by getModelFromHomology
- 0.30317 prot_M7XD79 + 0.102044 prot_M7XII3 + H+ + NADPH + TRX1 disulphide -> NADP(+) + TRX1 in the cytoplasm. thioredoxin reductase (NADPH) (EC 1.8.1.9), encoded by RHTO_06693 and RHTO_03771. Included by getModelFromHomology
- 0.30317 prot_M7XD79 + H+ + NADPH + TRX1 disulphide -> NADP(+) + TRX1 in the cytoplasm. thioredoxin reductase (NADPH) (EC 1.8.1.9), encoded by RHTO_06693. Included by getModelFromHomology
- 0.30317 prot_M7XD79 [cytoplasm] + 0.118719 prot_M7XG92 [cytoplasm] + H+ [mitochondrion] + NADPH [mitochondrion] + TRX1 disulphide [mitochondrion] -> NADP(+) [mitochondrion] + TRX1 [mitochondrion]. thioredoxin reductase (NADPH) (EC 1.8.1.7, 1.8.1.9), encoded by RHTO_05321 and RHTO_06693. Included by getModelFromHomology
- 0.0165747 prot_M7X4W9 [cytoplasm] + 0.00439259 prot_M7XG92 [cytoplasm] + H+ [mitochondrion] + NADPH [mitochondrion] + TRX1 disulphide [mitochondrion] -> NADP(+) [mitochondrion] + TRX1 [mitochondrion]. thioredoxin reductase (NADPH) (EC 1.8.1.7, 1.8.1.9), encoded by RHTO_05321 and RHTO_03104. Included by getModelFromHomology
- 53.0512 prot_M7WXM9 + 5-methyltetrahydropteroyltri-L-glutamic acid + L-homocysteine -> L-methionine + tetrahydropteroyltri-L-glutamic acid in the cytoplasm. 5-methyltetrahydropteroyltriglutamate-homocysteine S-methyltransferase (EC 2.1.1.14), encoded by RHTO_07691. Included by getModelFromHomology
- 0.882089 prot_M7XJX2 + ATP + L-methionine + tRNA(Met) -> AMP + diphosphate + Met-tRNA(Met) in the cytoplasm. methionyl-tRNA synthetase (EC 6.1.1.10), encoded by RHTO_06168. Included by getModelFromHomology
- 0.175344 prot_M7WT61 + H2O + L-cystathionine -> ammonium + L-homocysteine + pyruvate in the cytoplasm. cystathionine b-lyase (EC 4.4.1.8), encoded by RHTO_02122. Included by getModelFromHomology
- 53.0512 prot_M7WXM9 + 5-methyltetrahydrofolate + L-homocysteine -> H+ + L-methionine + THF in the cytoplasm. methionine synthase (EC 2.1.1.14), encoded by RHTO_07691. Included by getModelFromHomology
- 1.92059 prot_M7WUV4 + H2O + L-cystathionine -> 2-oxobutanoate + ammonium + L-cysteine in the cytoplasm. cystathionine g-lyase (EC 4.4.1.1), encoded by RHTO_01498. Included by getModelFromHomology
- 0.1918 prot_M7WWQ2 + L-cysteine + O-acetyl-L-homoserine -> acetate + H+ + L-cystathionine in the cytoplasm. cystathionine gamma-synthase (EC 2.5.1.48), encoded by RHTO_00815. Included by getModelFromHomology
- 0.175344 prot_M7WT61 + H2O + L-cystathionine -> 2-oxobutanoate + ammonium + L-cysteine in the cytoplasm. cystathionine g-lyase (EC 4.4.1.1), encoded by RHTO_02122. Included by getModelFromHomology
- 34.6385 prot_M7WWQ2 + L-cysteine + O-succinyl-L-homoserine -> H+ + L-cystathionine + succinate in the cytoplasm. O-succinylhomoserine lyase (L-cysteine) (EC 4.4.1.1), encoded by RHTO_00815. Included by getModelFromHomology
- 3.09437 prot_M7WWQ2 + H+ + L-cystathionine + succinate -> L-cysteine + O-succinyl-L-homoserine in the cytoplasm. O-succinylhomoserine lyase (L-cysteine) (reversible) (EC 4.4.1.1), encoded by RHTO_00815. Included by getModelFromHomology
- 21.4992 prot_M7WUV4 + L-cysteine + O-succinyl-L-homoserine -> H+ + L-cystathionine + succinate in the cytoplasm. O-succinylhomoserine lyase (L-cysteine) (EC 4.4.1.1), encoded by RHTO_01498. Included by getModelFromHomology
- 1.92059 prot_M7WUV4 + H+ + L-cystathionine + succinate -> L-cysteine + O-succinyl-L-homoserine in the cytoplasm. O-succinylhomoserine lyase (L-cysteine) (reversible) (EC 4.4.1.1), encoded by RHTO_01498. Included by getModelFromHomology
- 0.175344 prot_M7WT61 + L-cysteine + O-succinyl-L-homoserine -> H+ + L-cystathionine + succinate in the cytoplasm. O-succinylhomoserine lyase (L-cysteine) (EC 4.4.1.1), encoded by RHTO_02122. Included by getModelFromHomology
- 0.175344 prot_M7WT61 + H+ + L-cystathionine + succinate -> L-cysteine + O-succinyl-L-homoserine in the cytoplasm. O-succinylhomoserine lyase (L-cysteine) (reversible) (EC 4.4.1.1), encoded by RHTO_02122. Included by getModelFromHomology